AGORA2 Staphylococcus epidermidis VCU037: Glycolysis/gluconeogenesis
Organism: Staphylococcus epidermidis VCU037
31 reactions and 54 genes.

1. alcohol dehydrogenase (ethanol) (ALCD2x), EC 1.1.1.1, 1.1.1.71
   Ethanol + NAD+ <-> Acetaldehyde + H+ + NADH  (cytosol)
   Genes: (SEVCU037_RS07330 or WP_001829310.1 or SEVCU037_RS00540 or WP_001832329.1) or (WP_001829310.1 or SEVCU037_RS07330 or SEVCU037_RS00540 or WP_001832329.1)

2. Aldehyde Dehydrogenase (Acetaldehyde, NAD) (ALDD2x), EC 1.2.1.3, 1.2.1.5
   Acetaldehyde + H2O + NAD+ -> Acetate + 2 H+ + NADH  (cytosol)
   Genes: EQW00_RS04705 [WP_001830423.1] or WP_002469543.1 or SEVCU037_RS10255 or SEVCU037_RS06575 or WP_002456688.1 or EQW00_RS04095 [WP_001832742.1]

3. Acetyl Coenzyme A Synthetase (ACS), EC 6.2.1.1
   Acetate + ATP + CoA -> Acetyl-CoA + AMP + Diphosphate  (cytosol)

4. pyruvate dehydrogenase (dihydrolipoamide) reversible (PDHbr), EC 2.3.1.12
   S-Acetyldihydrolipoamide + CoA <-> Acetyl-CoA + dihydrolipoamide  (cytosol)
   Genes: SEVCU037_RS06465 or SEVCU037_RS06185

5. pyruvate dehydrogenase (dihydrolipoamide dehydrogenase) (PDHc), EC 1.8.1.4
   dihydrolipoamide + NAD+ -> H+ + lipoamide + NADH  (cytosol)
   Genes: SEVCU037_RS08800 or WP_002456011.1 or SEVCU037_RS06470 or SEVCU037_RS06170 or SEVCU037_RS07400

6. Thiamin diphosphate carboxylase (THMPPC)
   Acetaldehyde + Thiamine diphosphate <-> Hydroxy ethyl Thiamin diphosphate  (cytosol)
   Genes: (EQW00_RS01655 [WP_002456741.1] or SEVCU037_RS04190) or (SEVCU037_RS04190 or EQW00_RS01655 [WP_002456741.1])

7. aldehyde dehydrogenase D glyceraldehyde NAD (ALDD8x)
   D-Glyceraldehyde + H2O + NAD+ -> D-glycerate + 2 H+ + NADH  (cytosol)
   Genes: WP_002456688.1 or EQW00_RS04095 [WP_001832742.1] or SEVCU037_RS06575 or SEVCU037_RS10255 or WP_002469543.1 or EQW00_RS04705 [WP_001830423.1]

8. Enolase (ENO), EC 4.2.1.11
   D-Glycerate 2-phosphate <-> H2O + Phosphoenolpyruvate  (cytosol)
   Genes: 904319.3.2124_3.peg

9. Pyruvate Kinase (PYK), EC 2.7.1.40
   ADP + H+ + Phosphoenolpyruvate -> ATP + Pyruvate  (cytosol)
   Genes: 904319.3.671_36.peg

10. L-Lactate Dehydrogenase (LDH_L), EC 1.1.1.27
   L-lactate + NAD+ <-> H+ + NADH + Pyruvate  (cytosol)
   Genes: (EQW00_RS01975 [WP_001830650.1] or SEVCU037_RS04560) or (SEVCU037_RS04560 or EQW00_RS01975 [WP_001830650.1])

11. Pyruvate,phosphate dikinase. (PPDK), EC 2.7.9.1
   ATP + phosphate + Pyruvate -> AMP + H+ + Phosphoenolpyruvate + Diphosphate  (cytosol)
   Genes: ppdK [WP_001830624.1] or SEVCU037_RS04500

12. fructose-1-phosphate kinase (FRUK), EC 2.7.1.56
   ATP + D-Fructose 1-phosphate -> ADP + D-Fructose 1,6-bisphosphate + H+  (cytosol)
   Genes: (SEVCU037_RS09845 or WP_001829786.1) and (pfkB [WP_002438878.1] or SEVCU037_RS10830)

13. Fructose-Bisphosphate Aldolase (FBA), EC 4.1.2.13
   D-Fructose 1,6-bisphosphate <-> Dihydroxyacetone phosphate + Glyceraldehyde 3-phosphate  (cytosol)
   Genes: 904319.3.1360_4.peg or 904319.3.2188_5.peg

14. Triose-Phosphate Isomerase (TPI), EC 5.3.1.1
   Dihydroxyacetone phosphate <-> Glyceraldehyde 3-phosphate  (cytosol)
   Genes: 904319.3.2126_45.peg

15. Glyceraldehyde-3-Phosphate Dehydrogenase (GAPD), EC 1.2.1.12, 1.2.1.59
   Glyceraldehyde 3-phosphate + NAD+ + phosphate <-> 3-Phospho-D-glyceroyl phosphate + H+ + NADH  (cytosol)

16. Acylphosphatase (ACYP), EC 3.6.1.7
   3-Phospho-D-glyceroyl phosphate + H2O -> 3-Phospho-D-glycerate + H+ + phosphate  (cytosol)
   Genes: SEVCU037_RS09310

17. Phosphoglycerate Kinase (PGK), EC 2.7.2.3
   3-Phospho-D-glycerate + ATP <-> 3-Phospho-D-glyceroyl phosphate + ADP  (cytosol)
   Genes: 904319.3.2127_30.peg

18. Diphosphoglyceromutase (DPGM), EC 5.4.2.4
   3-Phospho-D-glyceroyl phosphate <-> 2,3-bisphosphonato-D-glycerate(5-) + H+  (cytosol)
   Genes: SEVCU037_RS04815

19. D-Glyceraldehyde-3-phosphate:NADP+ oxidoreductase(phosphorylating) (GAPD_NADP), EC 1.2.1.13, 1.2.1.59
   Glyceraldehyde 3-phosphate + NADP+ + phosphate <-> 3-Phospho-D-glyceroyl phosphate + H+ + NADPH  (cytosol)
   Genes: 904319.3.201_12.peg or 904319.3.661_15.peg

20. Phosphoglycerate Mutase (PGM), EC 5.4.2.1, 5.4.2.11, 5.4.2.12
   D-Glycerate 2-phosphate <-> 3-Phospho-D-glycerate  (cytosol)
   Genes: 904319.3.1251_33.peg or 904319.3.2125_34.peg

21. Fructose-Bisphosphatase (FBP), EC 3.1.3.11
   D-Fructose 1,6-bisphosphate + H2O -> D-Fructose 6-phosphate + phosphate  (cytosol)
   Genes: 904319.3.1318_9.peg

22. beta-D-Glucose 6-phosphate ketol-isomerase (G6PI3), EC 5.3.1.9
   beta-D-glucose 6-phosphate <-> D-Fructose 6-phosphate  (cytosol)
   Genes: EQW00_RS09345 [WP_001831993.1] or SEVCU037_RS01845

23. Phosphofructokinase (PFK), EC 2.7.1.11
   ATP + D-Fructose 6-phosphate -> ADP + D-Fructose 1,6-bisphosphate + H+  (cytosol)
   Genes: 904319.3.672_22.peg or 904319.3.673_22.peg

24. Glucose-6-Phosphate Isomerase (PGI), EC 5.3.1.9
   D-Glucose 6-phosphate <-> D-Fructose 6-phosphate  (cytosol)
   Genes: 904319.3.1911_27.peg

25. aldose 1-epimerase (glucose), reversible (GALM1r), EC 5.1.3.3
   beta D-glucose <-> D-glucose  (cytosol)
   Genes: SEVCU037_RS05380

26. Hexokinase (D-Glucose:ATP) (HEX1), EC 2.7.1.1, 2.7.1.2
   ATP + D-glucose -> ADP + D-Glucose 6-phosphate + H+  (cytosol)
   Genes: EQW00_RS06515 [WP_001831113.1] or SEVCU037_RS08645

27. alpha-D-Glucose 6-phosphate ketol-isomerase (G6PI), EC 5.3.1.9
   D-Glucose 6-phosphate <-> beta-D-glucose 6-phosphate  (cytosol)
   Genes: SEVCU037_RS01845 or EQW00_RS09345 [WP_001831993.1]

28. Phosphoglucomutase (PGMT), EC 5.4.2.2, 5.4.2.5, 5.4.2.8
   D-Glucose 1-phosphate <-> D-Glucose 6-phosphate  (cytosol)
   Genes: WP_002456673.1

29. ATPD-glucose 6-phosphotransferase (HEXb), EC 2.7.1.1
   ATP + beta D-glucose -> ADP + beta-D-glucose 6-phosphate + H+  (cytosol)
   Genes: EQW00_RS06515 [WP_001831113.1] or SEVCU037_RS08645

30. 3-Phospho-D-erythronate hydro-lyase (PEHL)
   3-Phospho-D-erythronate <-> H2O + Phosphoenol-4-deoxy-3-tetrulosonate  (cytosol)
   Genes: SEVCU037_RS01490 or menC [WP_001829851.1]

31. Phosphofructokinase (PFK_2), EC 2.7.1.11
   ATP + D-Tagatose 6-phosphate -> ADP + H+ + D-Tagatose 1,6-biphosphate  (cytosol)
   Genes: ((pfkB [WP_002438878.1] or SEVCU037_RS10830) and (SEVCU037_RS09845 or WP_001829786.1)) or (SEVCU037_RS00205 or SEVCU037_RS00210 or EQW00_RS11005 [WP_001832278.1])

Genes: SEVCU037_RS09310, SEVCU037_RS07330, WP_001829310.1, SEVCU037_RS00540, WP_001832329.1, EQW00_RS04705, WP_002469543.1, SEVCU037_RS10255, SEVCU037_RS06575, WP_002456688.1, EQW00_RS04095, SEVCU037_RS04815, 904319.3.2124_3.peg, 904319.3.1360_4.peg, 904319.3.2188_5.peg, 904319.3.1318_9.peg, SEVCU037_RS09845, WP_001829786.1, pfkB, SEVCU037_RS10830, SEVCU037_RS01845, EQW00_RS09345, SEVCU037_RS05380, 904319.3.201_12.peg, 904319.3.661_15.peg, EQW00_RS06515, SEVCU037_RS08645, EQW00_RS01975, SEVCU037_RS04560, SEVCU037_RS06465, SEVCU037_RS06185, SEVCU037_RS08800, WP_002456011.1, SEVCU037_RS06470, SEVCU037_RS06170, SEVCU037_RS07400, SEVCU037_RS01490, menC, 904319.3.672_22.peg, 904319.3.673_22.peg, SEVCU037_RS00205, SEVCU037_RS00210, EQW00_RS11005, 904319.3.1911_27.peg, 904319.3.2127_30.peg, 904319.3.1251_33.peg, 904319.3.2125_34.peg, WP_002456673.1, ppdK, SEVCU037_RS04500, 904319.3.671_36.peg, EQW00_RS01655, SEVCU037_RS04190, 904319.3.2126_45.peg